Heme synthesis in Escherichia coli DEC7E
Subsystem of AGORA2 Escherichia coli DEC7E, a genome-scale metabolic model of Escherichia coli DEC7E, version 2.01. It holds 9 reactions and 11 genes.

1. Ferrochelatase, Cytosol
   Fe2+ + Protoporphyrin => 2 H+ + Protoheme  (cytosol)
   Genes: ECDEC7E_RS20405
   MetaNetX MNXR70157

2. Heme O synthase, EC 2.5.1.-
   Farnesyl diphosphate + H2O + Protoheme => Heme O + Diphosphate  (cytosol)
   Genes: ECDEC7E_RS20630
   MetaNetX MNXR83103

3. glutamate-1-semialdehyde aminotransferase, EC 5.4.3.8
   L-Glutamate 1-semialdehyde <=> 5-Amino-4-oxopentanoate  (cytosol)
   Genes: ECDEC7E_RS22030
   MetaNetX MNXR2422

4. Porphobilinogen Synthase, EC 4.2.1.24
   2 5-Amino-4-oxopentanoate => 2 H2O + H+ + Porphobilinogen  (cytosol)
   Genes: ECDEC7E_RS20915
   Rhea 24067; KEGG R00036; MetaNetX MNXR103095

5. Hydroxymethylbilane Synthase, EC 2.5.1.61, 4.3.1.8
   H2O + 4 Porphobilinogen => Hydroxymethylbilane + 4 Ammonium  (cytosol)
   Genes: ECDEC7E_RS04440
   Rhea 13188; KEGG R00084; MetaNetX MNXR100658

6. Uroporphyrinogen-Iii Synthase, EC 4.2.1.75
   Hydroxymethylbilane => H2O + Uroporphyrinogen III  (cytosol)
   Genes: (ECDEC7E_RS04445 or WP_000026069.1) or (WP_001275861.1 or ECDEC7E_RS21070)
   KEGG R03165; MetaNetX MNXR105139

7. Uroporphyrinogen Decarboxylase (Uroporphyrinogen Iii), EC 4.1.1.37
   4 H+ + Uroporphyrinogen III => 4 CO2 + Coproporphyrinogen III  (cytosol)
   Genes: ECDEC7E_RS02625
   KEGG R03197; MetaNetX MNXR105140

8. Coproporphyrinogen Oxidase (O2 Required), EC 1.3.3.3
   Coproporphyrinogen III + 2 H+ + O2 => 2 CO2 + 2 H2O + Protoporphyrinogen IX  (cytosol)
   Genes: ECDEC7E_RS10735
   Rhea 18260; KEGG R03220; MetaNetX MNXR96880

9. uroporphyrinogen decarboxylase (uroporphyrinogen I), EC 4.1.1.37
   UroporphyrinogenI + 4 H+ => 4 CO2 + Coproporphyrinogen I  (cytosol)
   Genes: ECDEC7E_RS02625
   MetaNetX MNXR5289

Genes: ECDEC7E_RS10735, ECDEC7E_RS20405, ECDEC7E_RS22030, ECDEC7E_RS20630, ECDEC7E_RS04440, ECDEC7E_RS20915, ECDEC7E_RS04445, WP_000026069.1, WP_001275861.1, ECDEC7E_RS21070, ECDEC7E_RS02625